Biosynthesis of nucleotide sugars - Paracoccus suum
KEGG pathway pars01250
Organism: Paracoccus suum (Prokaryotes > Bacteria > Alphaproteobacteria > Paracoccus)
Genes are placed on KEGG's reference pathway by orthology. The organism may not use every step.
Only part of this genome's gene assignments is listed here.
Class: Pathway map

## UDP-MurNAc biosynthesis, Fru-6P => UDP-MurNAc (module M00995, complete in this genome)
1. D-Fructose 6-phosphate => D-Glucosamine 6-phosphate. L-Glutamine + D-Fructose 6-phosphate <=> L-Glutamate + D-Glucosamine 6-phosphate (R00768, EC 2.6.1.16). Catalysed by glutamine---fructose-6-phosphate transaminase (isomerizing): glmS (DRW48_00035), DRW48_05900.
2. D-Glucosamine 6-phosphate => alpha-D-Glucosamine 1-phosphate. alpha-D-Glucosamine 1-phosphate <=> D-Glucosamine 6-phosphate (R02060, EC 5.4.2.10). Catalysed by phosphoglucosamine mutase: DRW48_12940.
3. alpha-D-Glucosamine 1-phosphate => N-Acetyl-alpha-D-glucosamine 1-phosphate. Acetyl-CoA + alpha-D-Glucosamine 1-phosphate <=> CoA + N-Acetyl-alpha-D-glucosamine 1-phosphate (R05332, EC 2.3.1.157). Catalysed by bifunctional UDP-N-acetylglucosamine pyrophosphorylase / glucosamine-1-phosphate N-acetyltransferase: DRW48_00030.
4. N-Acetyl-alpha-D-glucosamine 1-phosphate => UDP-N-acetyl-alpha-D-glucosamine. UTP + N-Acetyl-alpha-D-glucosamine 1-phosphate <=> Diphosphate + UDP-N-acetyl-alpha-D-glucosamine (R00416, EC 2.7.7.23). Catalysed by bifunctional UDP-N-acetylglucosamine pyrophosphorylase / glucosamine-1-phosphate N-acetyltransferase: DRW48_00030.
5. UDP-N-acetyl-alpha-D-glucosamine => UDP-N-acetyl-3-(1-carboxyvinyl)-D-glucosamine. Phosphoenolpyruvate + UDP-N-acetyl-alpha-D-glucosamine <=> UDP-N-acetyl-3-(1-carboxyvinyl)-D-glucosamine + Orthophosphate (R00660, EC 2.5.1.7). Catalysed by UDP-N-acetylglucosamine 1-carboxyvinyltransferase: murA (DRW48_14080).
6. UDP-N-acetyl-3-(1-carboxyvinyl)-D-glucosamine => UDP-N-acetylmuramate. UDP-N-acetylmuramate + NAD+ <=> UDP-N-acetyl-3-(1-carboxyvinyl)-D-glucosamine + NADH + H+ (R03191, EC 1.3.1.98). Catalysed by UDP-N-acetylmuramate dehydrogenase: DRW48_00600. Alternatively: UDP-N-acetylmuramate + NADP+ <=> UDP-N-acetyl-3-(1-carboxyvinyl)-D-glucosamine + NADPH + H+ (R03192, EC 1.3.1.98). Catalysed by UDP-N-acetylmuramate dehydrogenase: DRW48_00600.

## dTDP-L-Rha biosynthesis, Glc-1P => dTDP-L-Rha (module M00793, complete in this genome)
1. D-Glucose 1-phosphate => dTDP-glucose. dTTP + D-Glucose 1-phosphate <=> Diphosphate + dTDP-glucose (R02328, EC 2.7.7.24). Catalysed by glucose-1-phosphate thymidylyltransferase: rfbA (DRW48_13015).
2. dTDP-glucose => dTDP-4-oxo-6-deoxy-D-glucose. dTDP-glucose <=> dTDP-4-oxo-6-deoxy-D-glucose + H2O (R06513, EC 4.2.1.46). Catalysed by dTDP-glucose 4,6-dehydratase: rfbB (DRW48_13025).
3. dTDP-4-oxo-6-deoxy-D-glucose <=> dTDP-4-dehydro-beta-L-rhamnose (R06514, EC 5.1.3.13). Catalysed by dTDP-4-dehydrorhamnose 3,5-epimerase: rfbC (DRW48_13030).
4. dTDP-4-dehydro-beta-L-rhamnose => dTDP-L-rhamnose. dTDP-L-rhamnose + NADP+ <=> dTDP-4-dehydro-beta-L-rhamnose + NADPH + H+ (R02777, EC 1.1.1.133). Catalysed by dTDP-4-dehydrorhamnose reductase: rfbD (DRW48_13020).

## GDP-Man biosynthesis, Fru-6P => GDP-Man (module M01000, complete in this genome)
1. D-Fructose 6-phosphate <=> D-Mannose 6-phosphate. D-Mannose 6-phosphate <=> D-Fructose 6-phosphate (R00772, EC 5.3.1.8). Catalysed by mannose-1-phosphate guanylyltransferase / mannose-6-phosphate isomerase: DRW48_07725.
2. D-Mannose 6-phosphate <=> D-Mannose 1-phosphate (R01818, EC 5.4.2.8). Catalysed by phosphomannomutase: DRW48_04610.
3. D-Mannose 1-phosphate => GDP-mannose. GTP + D-Mannose 1-phosphate <=> Diphosphate + GDP-mannose (R00885, EC 2.7.7.13). Catalysed by mannose-1-phosphate guanylyltransferase / mannose-6-phosphate isomerase: DRW48_07725.

## UDP-ManNAcA biosynthesis, UDP-GlcNAc => UDP-ManNAcA (module M01014, complete in this genome)
1. UDP-N-acetyl-alpha-D-glucosamine <=> UDP-N-acetyl-D-mannosamine (R00420, EC 5.1.3.14). Catalysed by UDP-N-acetylglucosamine 2-epimerase (non-hydrolysing): DRW48_02410.
2. UDP-N-acetyl-D-mannosamine => UDP-N-acetyl-D-mannosaminouronate. UDP-N-acetyl-D-mannosamine + 2 NAD+ + H2O <=> UDP-N-acetyl-D-mannosaminouronate + 2 NADH + 2 H+ (R03317, EC 1.1.1.336). Catalysed by UDP-N-acetyl-D-mannosaminuronic acid dehydrogenase: DRW48_02405.

## UDP-Galf biosynthesis, UDP-Glc => UDP-Galf (module M01004, complete in this genome)
1. UDP-glucose <=> UDP-alpha-D-galactose (R00291, EC 5.1.3.2). Catalysed by UDP-glucose 4-epimerase: DRW48_00780, galE (DRW48_02525), DRW48_03485.
2. UDP-alpha-D-galactose <=> UDP-alpha-D-galactofuranose (R00505, EC 5.4.99.9). Catalysed by UDP-galactopyranose mutase: glf (DRW48_12440).

## CMP-KDO biosynthesis, ribulose-5P => CMP-KDO (module M00063, partly present)
1. D-Ribulose 5-phosphate => D-Arabinose 5-phosphate. D-Arabinose 5-phosphate <=> D-Ribulose 5-phosphate (R01530, EC 5.3.1.13). Catalysed by arabinose-5-phosphate isomerase: DRW48_05195.
2. D-Arabinose 5-phosphate => 3-Deoxy-D-manno-octulosonate 8-phosphate. 3-Deoxy-D-manno-octulosonate 8-phosphate + Orthophosphate <=> Phosphoenolpyruvate + D-Arabinose 5-phosphate + H2O (R03254, EC 2.5.1.55). Catalysed by 2-dehydro-3-deoxyphosphooctonate aldolase (KDO 8-P synthase): DRW48_13140.
3. 3-Deoxy-D-manno-octulosonate 8-phosphate => 3-Deoxy-D-manno-octulosonate. Reaction R03350.
4. 3-Deoxy-D-manno-octulosonate => CMP-3-deoxy-D-manno-octulosonate. CTP + 3-Deoxy-D-manno-octulosonate <=> Diphosphate + CMP-3-deoxy-D-manno-octulosonate (R03351, EC 2.7.7.38). Catalysed by 3-deoxy-manno-octulosonate cytidylyltransferase (CMP-KDO synthetase): DRW48_02540.

## UDP-MurNAc biosynthesis, anhMurNAc => UDP-MurNAc (module M00996, partly present)
1. 1,6-Anhydro-N-acetyl-beta-muramate => N-Acetylmuramic acid 6-phosphate. ATP + 1,6-Anhydro-N-acetyl-beta-muramate + H2O <=> ADP + N-Acetylmuramic acid 6-phosphate (R12755, EC 2.7.1.170). Catalysed by anhydro-N-acetylmuramic acid kinase: DRW48_10210.
2. N-Acetylmuramic acid 6-phosphate => N-Acetylmuramate. Reaction R11785.
3. N-Acetylmuramate => N-Acetylmuramic acid alpha-1-phosphate. N-Acetylmuramate + ATP <=> N-Acetylmuramic acid alpha-1-phosphate + ADP (R11024, EC 2.7.1.221). Catalysed by N-acetylmuramate 1-kinase: DRW48_03640.
4. N-Acetylmuramic acid alpha-1-phosphate => UDP-N-acetylmuramate. N-Acetylmuramic acid alpha-1-phosphate + UTP <=> UDP-N-acetylmuramate + Diphosphate (R11025, EC 2.7.7.99). Catalysed by N-acetyl-alpha-D-muramate 1-phosphate uridylyltransferase: DRW48_03635.

## UDP-Glc biosynthesis, Glc => UDP-Glc (module M00549, partly present)
1. alpha-D-Glucose => alpha-D-Glucose 6-phosphate. ATP + alpha-D-Glucose <=> ADP + alpha-D-Glucose 6-phosphate (R01786, EC 2.7.1.2). Catalysed by glucokinase: DRW48_03565.
2. alpha-D-Glucose 6-phosphate => D-Glucose 1-phosphate. Reaction R00959.
3. D-Glucose 1-phosphate => UDP-glucose. UTP + D-Glucose 1-phosphate <=> Diphosphate + UDP-glucose (R00289, EC 2.7.7.9). Catalysed by UTP--glucose-1-phosphate uridylyltransferase: DRW48_02530.

## Further reactions
  UDP-glucose => UDP-glucuronate. UDP-glucose + H2O + 2 NAD+ <=> UDP-glucuronate + 2 NADH + 2 H+ (R00286, EC 1.1.1.22). Catalysed by UDPglucose 6-dehydrogenase: DRW48_04535.
  alpha-D-Glucose 6-phosphate <=> D-Fructose 6-phosphate (R13199, EC 5.3.1.9). Catalysed by glucose-6-phosphate isomerase: DRW48_07760.
  UDP-glucose => UDP-6-sulfoquinovose. UDP-glucose + Sulfite <=> UDP-6-sulfoquinovose + H2O (R05775, EC 3.13.1.1). Catalysed by UDP-sulfoquinovose synthase: DRW48_03475.
  UDP-L-arabinose <=> UDP-L-arabinofuranose (R09009, EC 5.4.99.9). Catalysed by UDP-galactopyranose mutase: glf.
  N-Acetyl-D-glucosamine => N-Acetyl-alpha-D-glucosamine 1-phosphate. N-Acetyl-D-glucosamine + ATP <=> N-Acetyl-alpha-D-glucosamine 1-phosphate + ADP (R08968, EC 2.7.1.162, 2.7.1.-). Catalysed by N-acetylmuramate 1-kinase: DRW48_03640.
  D-Fructose => D-Fructose 6-phosphate. ATP + D-Fructose <=> ADP + D-Fructose 6-phosphate (R00760, EC 2.7.1.4). Catalysed by fructokinase: DRW48_04885.

## Modules complete in this genome
  dTDP-L-Rha biosynthesis, Glc-1P => dTDP-L-Rha (M00793)
  UDP-GlcNAc biosynthesis, prokaryotes, Fru-6P => UDP-GlcNAc (M00909)
  UDP-MurNAc biosynthesis, Fru-6P => UDP-MurNAc (M00995)
  UDP-ManNAcA biosynthesis, UDP-GlcNAc => UDP-ManNAcA (M01014)
  UDP-Galf biosynthesis, UDP-Glc => UDP-Galf (M01004)
  GDP-Man biosynthesis, Fru-6P => GDP-Man (M01000)
